EMBL GEMs Oxalobacter formigenes HOxBLS: TCA cycle
Organism: Oxalobacter formigenes HOxBLS
3 reactions and 4 genes.
The model file names no subsystems; reactions are grouped by the subsystem or pathway that their identifiers have in BiGG, VMH, KEGG or MetaCyc, so a group may be only a fragment of its pathway.

reaction | equation | compartment | EC | gene rule | PMID
Pyruvate carboxylase | ATP + Bicarbonate + Pyruvate → ADP + H+ + Oxaloacetate + Phosphate | cytosol | 6.4.1.1 | WP_005878339.1 | -
Pyruvate dehydrogenase (dihydrolipoamide dehydrogenase) reversible | NAD+ + Dihydrolipoamide → H+ + NADH + Lipoamide | cytosol | 1.8.1.4 | WP_005877353.1 or WP_005877374.1 | -
Oxoglutarate dehydrogenase (lipoamide) | 2-Oxoglutarate + H+ + Lipoamide ⇌ CO2 + S Succinyldihydrolipoamide | cytosol | 1.2.4.2 | WP_005877376.1 | -

Genes: WP_005877376.1, WP_005878339.1, WP_005877353.1, WP_005877374.1